One subsystem of Genome-scale model of Yarrowia lipolytica W29 (yhong075-sketch/iyali26_gem), a genome-scale metabolic model of Yarrowia lipolytica: 34 reactions and 9 genes.

- farnesyl diphosphate + isopentenyl diphosphate + 3 H+_p+1 → diphosphate + geranylgeranyl diphosphate in the lipid particle. cis-prenyltransferase step 01 (EC 2.5.1.29, 2.5.1.-), encoded by YALI1_C26036g or YALI1_D21543g.
- isopentenyl diphosphate + geranylgeranyl diphosphate → diphosphate + pentaprenyl diphosphate in the lipid particle. cis-prenyltransferase step 02 (EC 2.5.1.81, 2.5.1.-), encoded by YALI1_C26036g or YALI1_D21543g.
- isopentenyl diphosphate + pentaprenyl diphosphate → diphosphate + hexaprenyl diphosphate in the lipid particle. cis-prenyltransferase step 03 (EC 2.5.1.-), encoded by YALI1_C26036g or YALI1_D21543g.
- isopentenyl diphosphate + hexaprenyl diphosphate → diphosphate + heptaprenyl diphosphate in the lipid particle. cis-prenyltransferase step 04 (EC 2.5.1.-), encoded by YALI1_C26036g or YALI1_D21543g.
- isopentenyl diphosphate + heptaprenyl diphosphate → diphosphate + octaprenyl diphosphate in the lipid particle. cis-prenyltransferase step 05 (EC 2.5.1.-), encoded by YALI1_C26036g or YALI1_D21543g.
- isopentenyl diphosphate + octaprenyl diphosphate → diphosphate + nonaprenyl diphosphate in the lipid particle. cis-prenyltransferase step 06 (EC 2.5.1.85, 2.5.1.-), encoded by YALI1_C26036g or YALI1_D21543g.
- isopentenyl diphosphate + nonaprenyl diphosphate → diphosphate + decaprenyl diphosphate in the lipid particle. cis-prenyltransferase step 07 (EC 2.5.1.-), encoded by YALI1_C26036g or YALI1_D21543g.
- isopentenyl diphosphate + decaprenyl diphosphate → diphosphate + undecaprenyl diphosphate in the lipid particle. cis-prenyltransferase step 08 (EC 2.5.1.87, 2.5.1.-), encoded by YALI1_C26036g or YALI1_D21543g.
- isopentenyl diphosphate + undecaprenyl diphosphate → diphosphate + dodecaprenyl diphosphate in the lipid particle. cis-prenyltransferase step 09 (EC 2.5.1.87, 2.5.1.-), encoded by YALI1_C26036g or YALI1_D21543g.
- isopentenyl diphosphate + dodecaprenyl diphosphate → diphosphate + tridecaprenyl diphosphate in the lipid particle. cis-prenyltransferase step 10 (EC 2.5.1.87, 2.5.1.-), encoded by YALI1_C26036g or YALI1_D21543g.
- isopentenyl diphosphate + tridecaprenyl diphosphate → diphosphate + tetradecaprenyl diphosphate in the lipid particle. cis-prenyltransferase step 11 (EC 2.5.1.87, 2.5.1.-), encoded by YALI1_C26036g or YALI1_D21543g.
- isopentenyl diphosphate + tetradecaprenyl diphosphate → diphosphate + pentadecaprenyl diphosphate in the lipid particle. cis-prenyltransferase step 12 (EC 2.5.1.87, 2.5.1.-), encoded by YALI1_C26036g or YALI1_D21543g.
- isopentenyl diphosphate + pentadecaprenyl diphosphate → diphosphate + hexadecaprenyl diphosphate in the lipid particle. cis-prenyltransferase step 13 (EC 2.5.1.87, 2.5.1.-), encoded by YALI1_C26036g or YALI1_D21543g.
- isopentenyl diphosphate + hexadecaprenyl diphosphate ⇌ diphosphate + heptadecaprenyl diphosphate in the lipid particle. cis-prenyltransferase step 14 (EC 2.5.1.87, 2.5.1.-), encoded by YALI1_C26036g or YALI1_D21543g.
- isopentenyl diphosphate + heptadecaprenyl diphosphate ⇌ diphosphate + octadecaprenyl diphosphate in the lipid particle. cis-prenyltransferase step 15 (EC 2.5.1.87, 2.5.1.-), encoded by YALI1_C26036g or YALI1_D21543g.
- isopentenyl diphosphate + octadecaprenyl diphosphate → diphosphate + nonadecaprenyl diphosphate in the lipid particle. cis-prenyltransferase step 16 (EC 2.5.1.87, 2.5.1.-), encoded by YALI1_C26036g or YALI1_D21543g.
- isopentenyl diphosphate + nonadecaprenyl diphosphate → diphosphate + icosaprenyl diphosphate in the lipid particle. cis-prenyltransferase step 17 (EC 2.5.1.87, 2.5.1.-), encoded by YALI1_C26036g or YALI1_D21543g.
- isopentenyl diphosphate + icosaprenyl diphosphate → diphosphate + henicosaprenyl diphosphate in the lipid particle. cis-prenyltransferase step 18 (EC 2.5.1.87, 2.5.1.-), encoded by YALI1_C26036g or YALI1_D21543g.
- isopentenyl diphosphate + henicosaprenyl diphosphate → diphosphate + docosaprenyl diphosphate in the lipid particle. cis-prenyltransferase step 19 (EC 2.5.1.87, 2.5.1.-), encoded by YALI1_C26036g or YALI1_D21543g.
- isopentenyl diphosphate + prenyl diphosphate + 3 H+_p+1 → diphosphate + geranyl diphosphate in the cytoplasm. dimethylallyltranstransferase (EC 2.5.1.1, 2.5.1.10), encoded by YALI1_E06759g.
- isopentenyl diphosphate + geranyl diphosphate → diphosphate + farnesyl diphosphate + 3 H+_p+1 in the cytoplasm. geranyltranstransferase (EC 2.5.1.10, 2.5.1.1), encoded by YALI1_E06759g.
- isopentenyl diphosphate + farnesyl diphosphate + 3 H+_p+1 → diphosphate + geranylgeranyl diphosphate in the cytoplasm. farnesyltranstransferase (EC 2.5.1.29), encoded by YALI1_D21022g.
- isopentenyl diphosphate + geranylgeranyl diphosphate → diphosphate + pentaprenyl diphosphate in the cytoplasm. geranylgeranyltranstransferase (EC 2.5.1.-, 2.5.1.81), no gene assigned.
- 2 H+_p+1 + 2 NADPH + 3-hydroxy-3-methylglutaryl-CoA → 2 NADP(+)_C21H28N7O17P3 + CoA + (R)-mevalonate in the cytoplasm. hydroxymethylglutaryl CoA reductase (EC 1.1.1.34), encoded by YALI1_E05731g.
- ATP + (R)-mevalonate → ADP + (R)-5-phosphomevalonic acid in the cytoplasm. mevalonate kinase (atp) (EC 2.7.1.36), encoded by YALI1_B21004g.
- ATP + (R)-5-phosphomevalonic acid → ADP + (R)-5-diphosphomevalonic acid in the cytoplasm. phosphomevalonate kinase (EC 2.7.4.2), encoded by COBRAProtein569.
- ATP + (R)-5-diphosphomevalonic acid → phosphate + CO2 + ADP + isopentenyl diphosphate in the cytoplasm. mevalonate pyrophoshate decarboxylase (EC 4.1.1.33), encoded by YALI1_F08363g.
- isopentenyl diphosphate ⇌ prenyl diphosphate + 3 H+_p+1 in the cytoplasm. isopentenyl-diphosphate D-isomerase (EC 5.3.3.2), encoded by YALI1_F06018g.
- 2 H+_p+1 + isopentenyl diphosphate + trans,trans-Farnesyl diphosphate → diphosphate + Dehydrodolichol diphosphate in the cytoplasm. (2E,6E)-farnesyl-diphosphate:isopentenyl-diphosphate cistransferase (adding 10-55 isopentenyl units) (EC 2.5.1.-), encoded by YALI1_C26036g or YALI1_D21543g.
- 6.5 oxygen + Dehydrodolichol diphosphate → 3 H2O + 5 CO2 + Dolichyl diphosphate in the cytoplasm. NO NAME, no gene assigned. Closed in the default model.
- isopentenyl diphosphate + geranyl diphosphate → diphosphate + trans,trans-Farnesyl diphosphate in the cytoplasm. Geranyl-diphosphate:isopentenyl-diphosphate geranyltrans-transferase (EC 2.5.1.1, 2.5.1.10), encoded by YALI1_D21022g or YALI1_E06759g.
- CTP + (R)-mevalonate → CDP + (R)-5-phosphomevalonic acid in the cytoplasm. mevalonate kinase (ctp) (EC 2.7.1.36), encoded by YALI1_B21004g.
- GTP + (R)-mevalonate → GDP + (R)-5-phosphomevalonic acid in the cytoplasm. mevalonate kinase (gtp) (EC 2.7.1.36), encoded by YALI1_B21004g.
- UTP + (R)-mevalonate → UDP + (R)-5-phosphomevalonic acid in the cytoplasm. mevalonate kinase (UTP) (EC 2.7.1.36), encoded by YALI1_B21004g.

Subsystem: Terpenoid backbone biosynthesis